585528.15 (emmamglass/bacterialvaginosis_interactions): genome-scale metabolic model of Gardnerella vaginalis ATCC 14018 = JCM 11026
File 585528.15.sbml in the GitHub repository emmamglass/bacterialvaginosis_interactions.

The model has 818 reactions, 887 metabolites and 415 genes. Metabolites by compartment: cytosol 781, extracellular 106.
The model file names no subsystems; reactions are grouped by the subsystem or pathway that their identifiers have in BiGG, VMH, KEGG or MetaCyc, so a group may be only a fragment of its pathway.

Subsystems (reactions, genes):
- Exchange and demand reactions: 107, 0
- Reactions with no subsystem: 94, 49
- Transport: 65, 0
- Purine metabolism: 61, 52
- Fatty acid biosynthesis: 33, 6
- Pyrimidine metabolism: 33, 34
- Metabolism of xenobiotics by cytochrome P450: 20, 2
- Glycolysis / Gluconeogenesis: 18, 31
- Pentose phosphate pathway: 16, 21
- Cysteine and methionine metabolism: 15, 17
- Arginine and proline metabolism: 14, 12
- One carbon pool by folate: 14, 10
- Phenylalanine, tyrosine and tryptophan biosynthesis: 14, 12
- Starch and sucrose metabolism: 13, 18
- Nicotinate and nicotinamide metabolism: 13, 14
- Amino sugar and nucleotide sugar metabolism: 13, 12
- Glycine, serine and threonine metabolism: 11, 11
- Terpenoid backbone biosynthesis: 9, 6
- Alanine, aspartate and glutamate metabolism: 9, 13
- Porphyrin and chlorophyll metabolism: 9, 9
- Folate biosynthesis: 9, 5
- Pantothenate and CoA biosynthesis: 9, 6
- Thiamine metabolism: 8, 7
- Peptidoglycan biosynthesis: 8, 6
- Galactose metabolism: 7, 18
- Phenylalanine metabolism: 7, 10
- Pentose and glucuronate interconversions: 7, 7
- Glycerophospholipid metabolism: 7, 6
- Ubiquinone and other terpenoid-quinone biosynthesis: 7, 4
- Fructose and mannose metabolism: 7, 7
- Drug metabolism - other enzymes: 6, 5
- Sphingolipid metabolism: 6, 6
- Streptomycin biosynthesis: 6, 11
- Glycerolipid metabolism: 6, 7
- Propanoate metabolism: 5, 6
- Tyrosine metabolism: 5, 5
- Pyruvate metabolism: 4, 4
- Riboflavin metabolism: 4, 3
- Selenocompound metabolism: 4, 11
- Aminobenzoate degradation: 4, 5
- Valine, leucine and isoleucine degradation: 4, 3
- Primary bile acid biosynthesis: 4, 1
- Vitamin B6 metabolism: 4, 2
- Drug metabolism - cytochrome P450: 4, 2
- Carbon fixation in photosynthetic organisms: 3, 3
- Lysine biosynthesis: 3, 5
- Valine, leucine and isoleucine biosynthesis: 3, 3
- Nitrogen metabolism: 3, 5
- Glyoxylate and dicarboxylate metabolism: 3, 4
- Methane metabolism: 3, 3
- D-Glutamine and D-glutamate metabolism: 3, 4
- Taurine and hypotaurine metabolism: 3, 2
- molybdenum cofactor biosynthesis: 2, 4
- Aminoacyl-tRNA biosynthesis: 2, 4
- D-Alanine metabolism: 2, 4
- Tryptophan metabolism: 2, 3
- Inositol phosphate metabolism: 2, 1
- Biotin metabolism: 2, 2
- Citrate cycle (TCA cycle): 2, 3
- Glutathione metabolism: 2, 1
- Butanoate metabolism: 2, 2
- Chloroalkane and chloroalkene degradation: 2, 3
- Cyanoamino acid metabolism: 2, 2
- Naphthalene degradation: 2, 2
- Fatty Acid Degradation: 2, 3
- hypotaurine degradation: 2, 0
- Carotenoid biosynthesis: 2, 0
- pyoverdine I biosynthesis: 2, 0
- archaetidylserine and archaetidylethanolamine biosynthesis: 2, 0
- cyanate degradation: 1, 2
- Histidine metabolism: 1, 1
- superpathway of seleno-compound metabolism: 1, 2
- lactose degradation II: 1, 4
- Biosynthesis of unsaturated fatty acids: 1, 1
- base-degraded thiamine salvage: 1, 1
- Steroid hormone biosynthesis: 1, 1
- phenazine-1-carboxylate biosynthesis: 1, 1
- Synthesis and degradation of ketone bodies: 1, 1
- Chlorocyclohexane and chlorobenzene degradation: 1, 1
- Styrene degradation: 1, 2
- Limonene and pinene degradation: 1, 1
- Caprolactam degradation: 1, 1
- Glycosphingolipid biosynthesis - ganglio series: 1, 3
- Biosynthesis of ansamycins: 1, 1
- Ascorbate and aldarate metabolism: 1, 1
- Phenylpropanoid biosynthesis: 1, 2
- enterobacterial common antigen biosynthesis: 1, 1
- ribose phosphorylation: 1, 1
- Retinol metabolism: 1, 1
- S-methyl-5'-thioadenosine degradation III: 1, 1
- Fatty acid elongation: 1, 1
- Butirosin and neomycin biosynthesis: 1, 1
- Sulfur metabolism: 1, 1
- superpathway of phospholipid biosynthesis I (bacteria): 1, 0
- L-proline biosynthesis II (from arginine): 1, 0
- poly(ribitol phosphate) wall teichoic acid biosynthesis I (B. subtilis): 1, 0
- L-methionine biosynthesis IV (archaea): 1, 0
- cellulose degradation I (cellulosome): 1, 0
- fructoselysine and psicoselysine degradation: 1, 0
- assimilatory sulfate reduction II: 1, 0
- indole-3-acetate degradation: 1, 0
- superpathway of ergosterol biosynthesis I: 1, 0
- nitrogen fixation II (flavodoxin): 1, 0
- iron reduction and absorption: 1, 0
- nitrite-dependent anaerobic methane oxidation: 1, 0
- hydrogen production I: 1, 0

Biomass reaction Biomass Reaction: 0.4 Protein biosynthesis + 0.15 RNA transcription + 0.05 DNA replication + 0.05 Lipid + 0.2 Cell Wall polymer + 0.2 Cofactor Pool + 20 H2O + 20 ATP => Biomass + 20 ADP + 20 Phosphate